A KEGG organism pathway
Organism: Verrucosispora sp. TAA-831 (Prokaryotes > Bacteria > Actinomycetota > Micromonospora)
Genes are placed on KEGG's reference pathway by orthology. The organism may not use every step.
Only part of this genome's gene assignments is listed here.

Reaction sequence 1 (genes listed for only part of it):
(1) Sulfate <=> Adenylyl sulfate. ATP + Sulfate <=> Diphosphate + Adenylyl sulfate (R00529, EC 2.7.7.4). Catalysed by bifunctional enzyme CysN/CysC: cysN (ACQVFL_03875); sulfate adenylyltransferase subunit 2: cysD (ACQVFL_03870); sulfate adenylyltransferase: cysC (ACQVFL_25830).
(2) Adenylyl sulfate => 3'-Phosphoadenylyl sulfate. ATP + Adenylyl sulfate <=> ADP + 3'-Phosphoadenylyl sulfate (R00509, EC 2.7.1.25). Catalysed by bifunctional enzyme CysN/CysC: cysN.
(3) 3'-Phosphoadenylyl sulfate => Sulfite. Reaction R02021.
(4) Sulfite <=> Hydrogen sulfide. Reaction R00858 or R00859.

Further reactions:
- O-Acetyl-L-serine + Hydrogen sulfide => L-Cysteine. O-Acetyl-L-serine + Hydrogen sulfide <=> L-Cysteine + Acetate (R00897, EC 2.5.1.47). Catalysed by cysteine synthase: ACQVFL_00975.

Other genes on the map:
- cysT (ACQVFL_16300): sulfate/thiosulfate transport system permease protein [K02046]

The pathway described above: Sulfur metabolism - Verrucosispora sp. TAA-831
KEGG pathway vet00920
Class: Metabolism > Energy metabolism

Sulfur is an essential element for life and the metabolism of organic sulfur compounds plays an important role in the global sulfur cycle. Sulfur occurs in various oxidation states ranging from +6 in sulfate to -2 in sulfide (H2S). Sulfate reduction can occur in both an energy consuming assimilatory pathway and an energy producing dissimilatory pathway. The assimilatory pathway, which is found in a wide range of organisms, produces reduced sulfur compounds for the biosynthesis of S-containing amino acids and does not lead to direct excretion of sulfide. In the dissimilatory pathway, which is restricted to obligatory anaerobic bacterial and archaeal lineages, sulfate (or sulfur) is the terminal electron acceptor of the respiratory chain producing large quantities of inorganic sulfide. Both pathways start from the activation of sulfate by reaction with ATP to form adenylyl sulfate (APS). In the assimilatory pathway APS is converted to 3'-phosphoadenylyl sulfate (PAPS) and then reduced to sulfite, and sulfite is further reduced to sulfide by the assimilatory sulfite reductase. In the dissimilatory pathway APS is directly reduced to sulfite, and sulfite is further reduced to sulfide by the dissimilatory sulfite reductase. The capacity for oxidation of sulfur is quite widespread among bacteria and archaea, comprising phototrophs and chemolithoautotrophs. The SOX (sulfur-oxidation) system is a well-known sulfur oxidation pathway and is found in both photosynthetic and non-photosynthetic sulfur-oxidizing bacteria. Green sulfur bacteria and purple sulfur bacteria carry out anoxygenic photosynthesis with reduced sulfur compounds such as sulfide and elemental sulfur, as well as thiosulfate (in some species with the SOX system), as the electron donor for photoautotrophic growth. In some chemolithoautotrophic sulfur oxidizers (such as Thiobacillus denitrificans), it has been suggested that dissimilatory sulfur reduction enzymes operate in the reverse direction, forming a sulfur oxidation pathway from sulfite to APS and then to sulfate.

Modules complete in this genome:
- Assimilatory sulfate reduction, sulfate => H2S (M00176)
